Phosphonate and phosphinate metabolism in an organism or community that the file does not name
Subsystem of B. uniformis H1 (complicatedZ/CGP), a genome-scale metabolic model of an organism or community that the file does not name. It holds 3 reactions and 3 genes.
The model file names no subsystems; reactions are grouped by the subsystem or pathway that their identifiers have in BiGG, VMH, KEGG or MetaCyc, so a group may be only a fragment of its pathway.

reaction | equation | compartment | EC | gene rule | PMID
rxn02845_c0: 3-phosphonopyruvate carboxy-lyase | 2 H+ + 3-Phosphonopyruvate → CO2 + Phosphonoacetaldehyde | cytosol | 4.1.1.82 | FBJFAGJM_01154 | -
rxn00537_c0: 2-Phosphonoacetaldehyde phosphonohydrolase | H2O + Phosphonoacetaldehyde → Phosphate + H+ + Acetaldehyde | cytosol | 3.11.1.1 | FBJFAGJM_02322 | -
rxn02900_c0: (2-Aminoethyl)phosphonate:pyruvate aminotransferase | Pyruvate + Ciliatine ⇌ L-Alanine + Phosphonoacetaldehyde | cytosol | 2.6.1.37 | FBJFAGJM_02321 | -